# Biosynthesis of secondary metabolites - Cyprinodon tularosa (White Sands pupfish) (part 2 of 3)
KEGG pathway ctul01110
Organism: Cyprinodon tularosa (White Sands pupfish) (Eukaryotes > Animals > Fishes > other Teleostei)
Genes are placed on KEGG's reference pathway by orthology. The organism may not use every step.

Further reactions
  Oxaloacetate <=> Phosphoenolpyruvate. GTP + Oxaloacetate <=> GDP + Phosphoenolpyruvate + CO2 (R00431, EC 4.1.1.32). Catalysed by phosphoenolpyruvate carboxykinase (GTP): pck2 (119776943), pck1 (119793558).
  Oxaloacetate <=> Phosphoenolpyruvate. ITP + Oxaloacetate <=> IDP + Phosphoenolpyruvate + CO2 (R00726, EC 4.1.1.32). Catalysed by phosphoenolpyruvate carboxykinase (GTP): pck2, pck1.
  Sinapyl alcohol <=> Syringyl lignin (R03919, EC 1.11.1.7). Catalysed by peroxiredoxin 6: 119772329, prdx6 (119799248).
  3,4-Dihydroxy-L-phenylalanine <=> Dopamine. 3,4-Dihydroxy-L-phenylalanine <=> Dopamine + CO2 (R02080, EC 4.1.1.28). Catalysed by aromatic-L-amino-acid/L-tryptophan decarboxylase: ddc.
  Dopamine <=> 3,4-Dihydroxyphenylacetaldehyde. Dopamine + H2O + Oxygen <=> 3,4-Dihydroxyphenylacetaldehyde + Ammonia + Hydrogen peroxide (R04300, EC 1.4.3.21, 1.4.3.4). Catalysed by monoamine oxidase: si:ch211-127i16.2 (119772007), maoa (119777023); primary-amine oxidase: aoc2 (119798407).
  L-Tyrosine <=> 3-(4-Hydroxyphenyl)pyruvate. L-Tyrosine + H2O + Oxygen <=> 3-(4-Hydroxyphenyl)pyruvate + Ammonia + Hydrogen peroxide (R00729, EC 1.4.3.2). Catalysed by L-amino-acid oxidase: 119777187, 119777189, 119777195, il4i1 (119791854).
  L-Tyrosine <=> 3,4-Dihydroxy-L-phenylalanine. L-Tyrosine + Oxygen <=> 3,4-Dihydroxy-L-phenylalanine + H2O (R00731, EC 1.14.18.1). Catalysed by tyrosinase: tyr (119771817), 119783464.
  L-Tyrosine <=> 3-(4-Hydroxyphenyl)pyruvate. L-Tyrosine + 2-Oxoglutarate <=> 3-(4-Hydroxyphenyl)pyruvate + L-Glutamate (R00734, EC 2.6.1.1, 2.6.1.5). Catalysed by tyrosine aminotransferase: tat; aspartate aminotransferase, cytoplasmic: 119773780, got1; aspartate aminotransferase, mitochondrial: got2b.
  L-Tyrosine <=> Tyramine. L-Tyrosine <=> Tyramine + CO2 (R00736, EC 4.1.1.28). Catalysed by aromatic-L-amino-acid/L-tryptophan decarboxylase: ddc.
  Tyramine <=> Dopamine. Tyramine + Oxygen + NADH + H+ <=> Dopamine + NAD+ + H2O (R02383, EC 1.14.18.1). Catalysed by tyrosinase: tyr, 119783464.
  L-Tyrosine <=> 3,4-Dihydroxy-L-phenylalanine. L-Tyrosine + Tetrahydrobiopterin + Oxygen <=> 3,4-Dihydroxy-L-phenylalanine + 4a-Hydroxytetrahydrobiopterin (R07212, EC 1.14.16.2). Catalysed by tyrosine 3-monooxygenase: th2 (119781003), th (119796768).
  Coniferyl alcohol <=> Guaiacyl lignin (R02596, EC 1.11.1.7). Catalysed by peroxiredoxin 6: 119772329, prdx6.
  4-Coumaryl alcohol <=> p-Hydroxyphenyl lignin (R04007, EC 1.11.1.7). Catalysed by peroxiredoxin 6: 119772329, prdx6.
  Dimethylallyl diphosphate <=> tRNA containing 6-isopentenyladenosine. Dimethylallyl diphosphate + tRNA adenine <=> Diphosphate + tRNA containing 6-isopentenyladenosine (R01122, EC 2.5.1.75). Catalysed by tRNA dimethylallyltransferase: trit1 (119799231).
  Menaquinone <=> Menaquinol. Menaquinone + H+ + NADH <=> Menaquinol + NAD+ (R02964, EC 1.6.5.2). Catalysed by NAD(P)H dehydrogenase (quinone): 119774009, 119785520, 119788017, 119797617, 119797618, 119797619, 119797620, 119797633.
  Menaquinol <=> 2,3-Epoxymenaquinone. 2,3-Epoxymenaquinone + Gla protein + H2O <=> Menaquinol + Gla protein precursor + CO2 + Oxygen (R09991, EC 4.1.1.90). Catalysed by vitamin K-dependent gamma-carboxylase: ggcx (119771594).
  Menaquinone <=> 2,3-Epoxymenaquinone. 2,3-Epoxymenaquinone + Dithiothreitol <=> Menaquinone + Oxidized dithiothreitol + H2O (R09992, EC 1.17.4.4). Catalysed by vitamin-K-epoxide reductase (warfarin-sensitive): vkorc1l1 (119775639), vkorc1 (119796754).
  Phylloquinol <=> Phylloquinone. Phylloquinone + NADH + H+ <=> Phylloquinol + NAD+ (R03816, EC 1.6.5.2). Catalysed by NAD(P)H dehydrogenase (quinone): 119774009, 119785520, 119788017, 119797617, 119797618, 119797619, 119797620, 119797633.
  Phylloquinone <=> Vitamin K1 epoxide. Phylloquinone + Oxidized dithiothreitol + H2O <=> Vitamin K1 epoxide + Dithiothreitol (R03511, EC 1.17.4.4). Catalysed by vitamin-K-epoxide reductase (warfarin-sensitive): vkorc1l1, vkorc1.
  Phylloquinol <=> Vitamin K1 epoxide. Gla protein + Vitamin K1 epoxide + H2O <=> Gla protein precursor + Phylloquinol + CO2 + Oxygen (R05144, EC 4.1.1.90). Catalysed by vitamin K-dependent gamma-carboxylase: ggcx.
  L-Histidine <=> Histamine. L-Histidine <=> Histamine + CO2 (R01167, EC 4.1.1.22). Catalysed by histidine decarboxylase: hdc (119771729).
  2-Oxoglutarate <=> Succinyl-CoA. 2-Oxoglutarate + CoA + NAD+ <=> Succinyl-CoA + CO2 + NADH + H+ (R08549, EC 1.2.1.105). Catalysed by 2-oxoglutarate dehydrogenase E1 component: ogdhb (119790896), ogdha (119791425); dihydrolipoyl dehydrogenase: dldh; 2-oxoglutarate dehydrogenase E2 component (dihydrolipoamide succinyltransferase): 119785071, dlst (119787511).
  L-Glutamate <=> L-Glutamyl 5-phosphate. ATP + L-Glutamate <=> ADP + L-Glutamyl 5-phosphate (R00239, EC 2.7.2.11). Catalysed by delta-1-pyrroline-5-carboxylate synthetase: aldh18a1 (119774904), 119789670.
  L-Glutamate <=> N-Acetyl-L-glutamate. Acetyl-CoA + L-Glutamate <=> CoA + N-Acetyl-L-glutamate (R00259, EC 2.3.1.1). Catalysed by N-acetylglutamate synthase: nags (119777868).
  Uroporphyrinogen I <=> Coproporphyrinogen I. Uroporphyrinogen I <=> Coproporphyrinogen I + 4 CO2 (R04972, EC 4.1.1.37). Catalysed by uroporphyrinogen decarboxylase: urod.
  Coproporphyrinogen III <=> Coproporphyrin III. Coproporphyrinogen III + 3 Oxygen <=> Coproporphyrin III + 3 Hydrogen peroxide (R04178, EC 1.3.3.15). Catalysed by protoporphyrinogen/coproporphyrinogen III oxidase: ppox.
  Heme <=> Biliverdin. Heme + 3 [Reduced NADPH---hemoprotein reductase] + 3 Oxygen <=> Biliverdin + CO + Fe2+ + 3 [Oxidized NADPH---hemoprotein reductase] + 3 H2O (R00311, EC 1.14.14.18). Catalysed by heme oxygenase 1: hmox1a (119771985), 119788238; heme oxygenase 2: hmox2b (119773193), 119787495, 119787508.
  Heme <=> Heme O. Heme + H2O + trans,trans-Farnesyl diphosphate <=> Heme O + Diphosphate (R07411, EC 2.5.1.141). Catalysed by heme o synthase: cox10 (119791071).
  Heme O <=> Heme A. Heme O + H2O + 2 Acceptor <=> Heme A + 2 Reduced acceptor (R07412, EC 1.17.99.9). Catalysed by heme a synthase: cox15 (119790622).
  3-Phospho-D-glycerate <=> 3-Phospho-D-glyceroyl phosphate. ATP + 3-Phospho-D-glycerate <=> ADP + 3-Phospho-D-glyceroyl phosphate (R01512, EC 2.7.2.3). Catalysed by phosphoglycerate kinase: pgk1 (119774439).
  3-Phospho-D-glycerate <=> 3-Phosphonooxypyruvate. 3-Phospho-D-glycerate + NAD+ <=> 3-Phosphonooxypyruvate + NADH + H+ (R01513, EC 1.1.1.95). Catalysed by D-3-phosphoglycerate dehydrogenase / 2-oxoglutarate reductase: phgdh (119793905).
  L-Serine <=> Pyruvate. L-Serine <=> Pyruvate + Ammonia (R00220, EC 4.3.1.17, 4.3.1.19). Catalysed by threonine dehydratase: 119792741; L-serine/L-threonine ammonia-lyase: sdsl (119777332), 119783927.
  L-Serine <=> O-Phospho-L-serine. O-Phospho-L-serine + H2O <=> L-Serine + Orthophosphate (R00582, EC 3.1.3.3). Catalysed by phosphoserine phosphatase: psph (119782826).
  O-Phospho-L-serine <=> 3-Phosphonooxypyruvate. O-Phospho-L-serine + 2-Oxoglutarate <=> 3-Phosphonooxypyruvate + L-Glutamate (R04173, EC 2.6.1.52). Catalysed by phosphoserine aminotransferase: psat1 (119778194).
  L-Serine <=> L-Cysteine. L-Serine + Hydrogen sulfide <=> L-Cysteine + H2O (R00891, EC 4.2.1.22). Catalysed by cystathionine beta-synthase: cbsb (119786333), 119791185.
  L-Serine <=> L-Cystathionine. L-Serine + L-Homocysteine <=> L-Cystathionine + H2O (R01290, EC 4.2.1.22). Catalysed by cystathionine beta-synthase: cbsb, 119791185.
  L-Cystathionine <=> L-Cysteine. L-Cystathionine + H2O <=> L-Cysteine + Ammonia + 2-Oxobutanoate (R01001, EC 4.4.1.1). Catalysed by cystathionine gamma-lyase: cth (119794238).
  L-Cystathionine <=> L-Homocysteine. L-Cystathionine + H2O <=> L-Homocysteine + Ammonia + Pyruvate (R01286, EC 4.4.1.13). Catalysed by kynurenine---oxoglutarate transaminase / cysteine-S-conjugate beta-lyase / glutamine---phenylpyruvate transaminase: 119796043, kyat1 (119798994).
  L-Homocysteine <=> L-Methionine. 5-Methyltetrahydrofolate + L-Homocysteine <=> Tetrahydrofolate + L-Methionine (R00946, EC 2.1.1.13). Catalysed by 5-methyltetrahydrofolate--homocysteine methyltransferase: mtr (119795752).
  2-Oxo-5-methylthiopentanoic acid <=> Homomethionine. 2-Oxo-5-methylthiopentanoic acid + L-Amino acid <=> Homomethionine + 2-Oxo acid (R08622, EC 2.6.1.-). Catalysed by branched-chain amino acid aminotransferase: bcat1, bcat2.
  L-Homocysteine <=> L-Methionine. Betaine + L-Homocysteine <=> N,N-Dimethylglycine + L-Methionine (R02821, EC 2.1.1.5). Catalysed by betaine-homocysteine S-methyltransferase: bhmt (119788268), 119798561, 119798562.
  L-Homocysteine <=> L-Methionine. S-Methyl-L-methionine + L-Homocysteine <=> 2 L-Methionine (R11063, EC 2.1.1.10). Catalysed by homocysteine S-methyltransferase: zgc:172121 (119795741).
  D-Glycerate <=> 2-Phospho-D-glycerate. D-Glycerate + ATP <=> 2-Phospho-D-glycerate + ADP (R08572, EC 2.7.1.165). Catalysed by glycerate 2-kinase: glyctk (119772756).
  2-Phospho-D-glycerate <=> Phosphoenolpyruvate. 2-Phospho-D-glycerate <=> Phosphoenolpyruvate + H2O (R00658, EC 4.2.1.11). Catalysed by enolase 1/2/3: eno3 (119778322), 119783128, eno1b (119785266), eno2 (119795052), eno1a (119797071).
  2-Phospho-D-glycerate <=> 3-Phospho-D-glycerate (R01518, EC 5.4.2.11). Catalysed by 2,3-bisphosphoglycerate-dependent phosphoglycerate mutase: pgam1b (119774365), 119788577, pgam2 (119792392); bisphosphoglycerate/phosphoglycerate mutase: bpgm (119799137).
  Ammonia <=> L-Glutamine. L-Glutamine + H2O <=> L-Glutamate + Ammonia (R00256, EC 3.5.1.2, 6.3.5.5). Catalysed by glutaminase: 119791443, glsb (119795843), gls2b (119797579), 119799170; carbamoyl-phosphate synthase / aspartate carbamoyltransferase / dihydroorotase: cad.
  L-Proline <=> (S)-1-Pyrroline-5-carboxylate. L-Proline + NAD+ <=> (S)-1-Pyrroline-5-carboxylate + NADH + H+ (R01248, EC 1.5.1.2). Catalysed by pyrroline-5-carboxylate reductase: pycr1a (119778284), pycr1b (119783259), pycr3 (119787624).
  L-Proline <=> (S)-1-Pyrroline-5-carboxylate. L-Proline + NADP+ <=> (S)-1-Pyrroline-5-carboxylate + NADPH + H+ (R01251, EC 1.5.1.2). Catalysed by pyrroline-5-carboxylate reductase: pycr1a, pycr1b, pycr3.
  L-Proline <=> (S)-1-Pyrroline-5-carboxylate. L-Proline + Quinone <=> (S)-1-Pyrroline-5-carboxylate + Hydroquinone (R01253, EC 1.5.5.2). Catalysed by proline dehydrogenase: prodhb (119789042), prodha (119791014).
  ATP + Glycerol <=> ADP + sn-Glycerol 3-phosphate (R00847, EC 2.7.1.30). Catalysed by glycerol kinase: 119772722, gk (119780777).
  ATP + Glycerone <=> ADP + Glycerone phosphate (R01011, EC 2.7.1.29). Catalysed by triose/dihydroxyacetone kinase / FAD-AMP lyase (cyclizing): tkfc (119784393).
  ADP <=> ATP. ATP + H2O <=> ADP + Orthophosphate (R00086, EC 3.6.1.15, 3.6.1.5). Catalysed by apyrase: entpd3 (119777117), entpd1 (119781925); nucleoside-triphosphatase: ntpcr (119789690).
  ATP + 1-Acylglycerol <=> ADP + 1-Acyl-sn-glycerol 3-phosphate (R02757, EC 2.7.1.94). Catalysed by acylglycerol kinase: agk (119797245).
  Links 1-Acylglycerol and Glycerol. 1-Acylglycerol + H2O <=> Glycerol + Fatty acid (R01351, EC 3.1.1.23). Catalysed by acylglycerol lipase: mgll (119789228); abhydrolase domain-containing protein 16A: abhd16a (119782960).
  Links Glycerol and D-Glyceraldehyde. Glycerol + NAD+ <=> D-Glyceraldehyde + NADH + H+ (R01036, EC 1.1.1.21). Catalysed by aldehyde reductase: 119795742.
  Links D-Glyceraldehyde and D-Glycerate. D-Glyceraldehyde + NAD+ + H2O <=> D-Glycerate + NADH + H+ (R01752, EC 1.2.1.3). Catalysed by aldehyde dehydrogenase (NAD+): aldh16a1, 119792163, aldh3a2b, 119796157, 119796160; aldehyde dehydrogenase family 9 member A1: aldh9a1b, aldh9a1a.1; aldehyde dehydrogenase family 7 member A1: aldh7a1.
  Links Glycerol and Triacylglycerol. Glycerol + Fatty acid <=> Triacylglycerol (R01350, EC 3.1.1.34). Catalysed by lipoprotein lipase: lpla (119780851), lpl2a (119780853).
  Links Triacylglycerol and 1,2-Diacyl-sn-glycerol. Triacylglycerol + H2O <=> 1,2-Diacyl-sn-glycerol + Fatty acid (R02250, EC 3.1.1.3). Catalysed by bile salt-stimulated lipase: 119772017, 119772083, 119776708; patatin-like phospholipase domain-containing protein 3: pnpla3 (119779326); patatin-like phospholipase domain-containing protein 2: 119784346, pnpla2 (119787400), 119798185; hepatic triacylglycerol lipase: lipca (119795449); endothelial lipase: lipg (119778178).
  1,2-Diacyl-sn-glycerol <=> Phosphatidate. Phosphatidate + H2O <=> 1,2-Diacyl-sn-glycerol + Orthophosphate (R02239, EC 3.1.3.4). Catalysed by phospholipid phosphatase: plpp3 (119772358), plpp2a (119775715), plpp1a (119776550), 119779300, ppap2d (119785322), plpp2b (119794277), 119798021, 119798598; phosphatidate phosphatase LPIN: si:ch73-21k16.1 (119777593), lpin2 (119781294), 119791638, 119794275, lpin1 (119794618); diacylglycerol diphosphate phosphatase / phosphatidate phosphatase: plpp5 (119778127), plpp4 (119791928).
  Phosphatidylserine <=> Phosphatidylethanolamine. Phosphatidylserine <=> Phosphatidylethanolamine + CO2 (R02055, EC 4.1.1.65). Catalysed by phosphatidylserine decarboxylase: pisd (119774479).
  Phosphatidylethanolamine <=> Phosphatidate. Phosphatidylethanolamine + H2O <=> Ethanolamine + Phosphatidate (R02051, EC 3.1.4.4). Catalysed by phospholipase D1/2: pld1a (119788173), pld2 (119789581), pld1b (119796062); phospholipase D3/4: pld3 (119778753), 119789562, pld7 (119797273).
  Phosphatidate <=> CDP-diacylglycerol. CTP + Phosphatidate <=> Diphosphate + CDP-diacylglycerol (R01799, EC 2.7.7.41). Catalysed by phosphatidate cytidylyltransferase: cds1 (119785432), cds2 (119795580).
  Phosphatidylcholine <=> Phosphatidate. Phosphatidylcholine + H2O <=> Phosphatidate + Choline (R01310, EC 3.1.4.4). Catalysed by phospholipase D1/2: pld1a, pld2, pld1b; phospholipase D3/4: pld3, 119789562, pld7.
  Phosphatidate <=> 1-Acyl-sn-glycerol 3-phosphate. Phosphatidate + CoA <=> 1-Acyl-sn-glycerol 3-phosphate + Acyl-CoA (R02241, EC 2.3.1.51). Catalysed by lysophosphatidate acyltransferase: agpat2 (119796467); lysocardiolipin and lysophospholipid acyltransferase: lclat1 (119775056); lysophospholipid acyltransferase 1/2: mboat1 (119777128), mboat2b (119784119), mboat2a (119797828); lysophosphatidic acid acyltransferase / lysophosphatidylinositol acyltransferase: agpat3 (119777480), agpat4 (119790629); lysophosphatidiate acyltransferase: agpat5 (119790673).
  1,2-Diacyl-sn-glycerol <=> Phosphatidate. ATP + 1,2-Diacyl-sn-glycerol <=> ADP + Phosphatidate (R02240, EC 2.7.1.107). Catalysed by diacylglycerol kinase (ATP): 119772986, dgkg (119775281), dgkb (119779796), dgkzb (119781652), 119784572, dgke (119790218), 119791593, dgkab (119791799), dgki (119793179), si:dkey-172j4.3 (119794501), dgkaa (119799470).
  Links Triacylglycerol and 1,2-Diacyl-sn-glycerol. Triacylglycerol + CoA <=> 1,2-Diacyl-sn-glycerol + Acyl-CoA (R02251, EC 2.3.1.20). Catalysed by diacylglycerol O-acyltransferase 1: dgat1b (119775181), 119779654; diacylglycerol O-acyltransferase 2: dgat2 (119771282), mogat3b (119789592).
  Phosphatidylcholine <=> (9Z,12Z,15Z)-Octadecatrienoic acid. Phosphatidylcholine + H2O <=> 1-Acyl-sn-glycero-3-phosphocholine + (9Z,12Z,15Z)-Octadecatrienoic acid (R07859, EC 3.1.1.4). Catalysed by secretory phospholipase A2: 119772054, 119773916, pla2g12a (119779067), 119779342, pla2g12b (119780209), pla2g1b (119782409), 119783914, 119784418, zgc:92162 (119785360), proca1 (119795443); phospholipase B1, membrane-associated: 119771571, plb1 (119775064), si:dkey-177p2.18 (119788696); cytosolic phospholipase A2: zmp:0000000629 (119784228), pla2g4ab (119787730); calcium-independent phospholipase A2: pla2g6 (119796311); HRAS-like suppressor 3: 119782361, 119782363, 119782364, 119782402, rarres3l (119784513), plaat1l (119794636), 119796217.
  Phosphatidylcholine <=> (9Z,12Z,15Z)-Octadecatrienoic acid. Phosphatidylcholine + H2O <=> 2-Acyl-sn-glycero-3-phosphocholine + (9Z,12Z,15Z)-Octadecatrienoic acid (R07860, EC 3.1.1.32). Catalysed by HRAS-like suppressor 3: 119782361, 119782363, 119782364, 119782402, rarres3l, plaat1l, 119796217.
  Phosphatidylethanolamine <=> 1,2-Diacyl-sn-glycerol. Phosphatidylethanolamine + H2O <=> 1,2-Diacyl-sn-glycerol + Ethanolamine phosphate (R02052, EC 3.1.4.62). Catalysed by sphingomyelin synthase / ceramide phosphoethanolamine synthase / phosphatidylethanolamine phospholipase C: sgms2a (119779060), zgc:91976 (119790854), sgms2b (119797134); ceramide phosphoethanolamine synthase / phosphatidylethanolamine phospholipase C: 119774979, 119790666.
  Phosphatidylethanolamine <=> Phosphatidyl-N-methylethanolamine. S-Adenosyl-L-methionine + Phosphatidylethanolamine <=> S-Adenosyl-L-homocysteine + Phosphatidyl-N-methylethanolamine (R02056, EC 2.1.1.17). Catalysed by phosphatidylethanolamine/phosphatidyl-N-methylethanolamine N-methyltransferase: pemt (119787295).
  Phosphatidyl-N-methylethanolamine <=> Phosphatidyl-N-dimethylethanolamine. S-Adenosyl-L-methionine + Phosphatidyl-N-methylethanolamine <=> S-Adenosyl-L-homocysteine + Phosphatidyl-N-dimethylethanolamine (R03424, EC 2.1.1.71). Catalysed by phosphatidylethanolamine/phosphatidyl-N-methylethanolamine N-methyltransferase: pemt.
  Phosphatidyl-N-dimethylethanolamine <=> Phosphatidylcholine. S-Adenosyl-L-methionine + Phosphatidyl-N-dimethylethanolamine <=> S-Adenosyl-L-homocysteine + Phosphatidylcholine (R01320, EC 2.1.1.71). Catalysed by phosphatidylethanolamine/phosphatidyl-N-methylethanolamine N-methyltransferase: pemt.
  Phosphatidylethanolamine <=> 1,2-Diacyl-sn-glycerol. CDP-ethanolamine + 1,2-Diacyl-sn-glycerol <=> CMP + Phosphatidylethanolamine (R02057, EC 2.7.8.1). Catalysed by ethanolaminephosphotransferase: selenoi (119784149); choline/ethanolamine phosphotransferase: cept1b (119780710).
  Phosphatidylserine <=> Phosphatidylethanolamine. Phosphatidylethanolamine + L-Serine <=> Phosphatidylserine + Ethanolamine (R07376, EC 2.7.8.29). Catalysed by phosphatidylserine synthase 2: ptdss2 (119773754).
  ADP <=> ATP. ATP + NDP <=> ADP + Nucleoside triphosphate (R00331, EC 2.7.4.6). Catalysed by nucleoside-diphosphate kinase: 119778519, nme4 (119781745), nme3 (119781767), nme6 (119785120), nme7 (119795736), 119796912; adenylate/nucleoside-diphosphate kinase: ak9 (119773929).
  L-Ornithine <=> L-Glutamate 5-semialdehyde. L-Ornithine + 2-Oxoglutarate <=> L-Glutamate 5-semialdehyde + L-Glutamate (R00667, EC 2.6.1.13). Catalysed by ornithine--oxo-acid transaminase: oat (119775990).
  L-Glutamate 5-semialdehyde <=> L-Glutamyl 5-phosphate. L-Glutamate 5-semialdehyde + Orthophosphate + NADP+ <=> L-Glutamyl 5-phosphate + NADPH + H+ (R03313, EC 1.2.1.41). Catalysed by delta-1-pyrroline-5-carboxylate synthetase: aldh18a1, 119789670.
  L-Ornithine <=> Putrescine. L-Ornithine <=> Putrescine + CO2 (R00670, EC 4.1.1.17). Catalysed by ornithine decarboxylase: odc1 (119783533).
  N-Methylputrescine <=> 1-Methylpyrrolinium. N-Methylputrescine + Oxygen + H+ <=> 1-Methylpyrrolinium + Hydrogen peroxide + Ammonia (R04027, EC 1.4.3.21). Catalysed by primary-amine oxidase: aoc2.
  S-Adenosylmethioninamine + Putrescine <=> Spermidine. S-Adenosylmethioninamine + Putrescine <=> 5'-Methylthioadenosine + Spermidine (R01920, EC 2.5.1.16). Catalysed by spermidine synthase: srm (119797088).
  sn-Glycerol 3-phosphate <=> Glycerone phosphate. sn-Glycerol 3-phosphate + NAD+ <=> Glycerone phosphate + NADH + H+ (R00842, EC 1.1.1.8). Catalysed by glycerol-3-phosphate dehydrogenase (NAD+): 119781602, 119788627, 119799166.
  sn-Glycerol 3-phosphate <=> Glycerone phosphate. sn-Glycerol 3-phosphate + FAD <=> Glycerone phosphate + FADH2 (R00848, EC 1.1.5.3). Catalysed by glycerol-3-phosphate dehydrogenase: gpd2 (119781584).
  sn-Glycerol 3-phosphate <=> 1-Acyl-sn-glycerol 3-phosphate. sn-Glycerol 3-phosphate + Acyl-CoA <=> 1-Acyl-sn-glycerol 3-phosphate + CoA (R00851, EC 2.3.1.15). Catalysed by glycerol-3-phosphate O-acyltransferase 1/2: gpat2 (119778113), gpam (119779437); glycerol-3-phosphate O-acyltransferase 3/4: gpat3 (119777629), agpat9l (119778164), 119783943, 119788957.
  D-Ribulose 5-phosphate <=> D-Xylulose 5-phosphate (R01529, EC 5.1.3.1). Catalysed by ribulose-phosphate 3-epimerase: rpe (119788767).
  4-Hydroxy-3-polyprenylbenzoate <=> 3,4-Dihydroxy-5-polyprenylbenzoate. 4-Hydroxy-3-polyprenylbenzoate + 2 Reduced [2Fe-2S] ferredoxin + Oxygen + 2 H+ <=> 3,4-Dihydroxy-5-polyprenylbenzoate + 2 Oxidized [2Fe-2S] ferredoxin + H2O (R08770, EC 1.14.15.45). Catalysed by 4-hydroxy-3-polyprenylbenzoate 5-hydroxylase / 2-methoxy-6-polyprenylphenol 4-hydroxylase: coq6 (119787572).
  3,4-Dihydroxy-5-polyprenylbenzoate <=> 3-Methoxy-4-hydroxy-5-polyprenylbenzoate. 3,4-Dihydroxy-5-polyprenylbenzoate + S-Adenosyl-L-methionine <=> 3-Methoxy-4-hydroxy-5-polyprenylbenzoate + S-Adenosyl-L-homocysteine (R08771, EC 2.1.1.114). Catalysed by polyprenyldihydroxybenzoate methyltransferase / 3-demethylubiquinol 3-O-methyltransferase: coq3 (119773299).
  3-Methoxy-4-hydroxy-5-polyprenylbenzoate <=> 2-Polyprenyl-6-methoxyphenol. 3-Methoxy-4-hydroxy-5-polyprenylbenzoate <=> 2-Polyprenyl-6-methoxyphenol + CO2 (R08772, EC 4.1.1.130). Catalysed by 4-hydroxy-3-methoxy-5-polyprenylbenzoate decarboxylase: coq4 (119794737).
  2-Polyprenyl-6-methoxyphenol <=> 2-Polyprenyl-6-methoxy-1,4-benzoquinone. 2-Polyprenyl-6-methoxyphenol + Oxygen <=> 2-Polyprenyl-6-methoxy-1,4-benzoquinone + H2O (R08773, EC 1.14.13.-). Catalysed by 4-hydroxy-3-polyprenylbenzoate 5-hydroxylase / 2-methoxy-6-polyprenylphenol 4-hydroxylase: coq6.
  2-Polyprenyl-6-methoxy-1,4-benzoquinone <=> 2-Polyprenyl-3-methyl-6-methoxy-1,4-benzoquinone. 2-Polyprenyl-6-methoxy-1,4-benzoquinone + S-Adenosyl-L-methionine <=> 2-Polyprenyl-3-methyl-6-methoxy-1,4-benzoquinone + S-Adenosyl-L-homocysteine (R08774). Catalysed by 2-methoxy-6-polyprenyl-1,4-benzoquinol methylase: coq5.
  2-Polyprenyl-3-methyl-6-methoxy-1,4-benzoquinone <=> 2-Polyprenyl-3-methyl-5-hydroxy-6-methoxy-1,4-benzoquinone. 2-Polyprenyl-3-methyl-6-methoxy-1,4-benzoquinone + Reduced acceptor + Oxygen <=> 2-Polyprenyl-3-methyl-5-hydroxy-6-methoxy-1,4-benzoquinone + Acceptor + H2O (R08775, EC 1.14.13.-). Catalysed by 3-demethoxyubiquinol 3-hydroxylase: coq7.
  2-Polyprenyl-3-methyl-5-hydroxy-6-methoxy-1,4-benzoquinone <=> Ubiquinone. 2-Polyprenyl-3-methyl-5-hydroxy-6-methoxy-1,4-benzoquinone + S-Adenosyl-L-methionine <=> Ubiquinone + S-Adenosyl-L-homocysteine (R08781, EC 2.1.1.64). Catalysed by polyprenyldihydroxybenzoate methyltransferase / 3-demethylubiquinol 3-O-methyltransferase: coq3.
  2-Polyprenyl-3-methyl-6-methoxy-1,4-benzoquinone <=> 2-Polyprenyl-3-methyl-5-hydroxy-6-methoxy-1,4-benzoquinone. 2-Polyprenyl-3-methyl-6-methoxy-1,4-benzoquinone + NADH + Oxygen <=> 2-Polyprenyl-3-methyl-5-hydroxy-6-methoxy-1,4-benzoquinone + NAD+ + H2O (R13408, EC 1.14.13.253). Catalysed by 3-demethoxyubiquinone 3-hydroxylase (NADH): coq7.
  D-Fructose 6-phosphate <=> D-Fructose 1,6-bisphosphate. ATP + D-Fructose 6-phosphate <=> ADP + D-Fructose 1,6-bisphosphate (R00756, EC 2.7.1.11). Catalysed by 6-phosphofructokinase 1: pfkla (119771915), pfkmb (119776687), pfkma (119782232), pfkpa (119787941), 119788873.
  D-Fructose 1,6-bisphosphate <=> Glycerone phosphate + D-Glyceraldehyde 3-phosphate (R01068, EC 4.1.2.13). Catalysed by fructose-bisphosphate aldolase, class I: aldocb (119775860), aldob (119777921), aldoca (119795354), aldoab (119796748).
  D-Glyceraldehyde 3-phosphate <=> Glycerone phosphate (R01015, EC 5.3.1.1). Catalysed by triosephosphate isomerase (TIM): tpi1b (119783116), 119794988.
  D-Glyceraldehyde 3-phosphate <=> 3-Phospho-D-glyceroyl phosphate. D-Glyceraldehyde 3-phosphate + Orthophosphate + NAD+ <=> 3-Phospho-D-glyceroyl phosphate + NADH + H+ (R01061, EC 1.2.1.12). Catalysed by glyceraldehyde 3-phosphate dehydrogenase (phosphorylating): gapdh (119783089), 119795068; glyceraldehyde-3-phosphate dehydrogenase (phosphorylating), spermatogenic: gapdhs (119786487).
  D-Glyceraldehyde 3-phosphate + D-Fructose 6-phosphate <=> D-Erythrose 4-phosphate + D-Xylulose 5-phosphate. D-Fructose 6-phosphate + D-Glyceraldehyde 3-phosphate <=> D-Erythrose 4-phosphate + D-Xylulose 5-phosphate (R01067, EC 2.2.1.1). Catalysed by transketolase: 119779998, tktb (119784324), 119789260.
  D-Glyceraldehyde 3-phosphate + Sedoheptulose 7-phosphate <=> D-Xylulose 5-phosphate + D-Ribose 5-phosphate. Sedoheptulose 7-phosphate + D-Glyceraldehyde 3-phosphate <=> D-Ribose 5-phosphate + D-Xylulose 5-phosphate (R01641, EC 2.2.1.1). Catalysed by transketolase: 119779998, tktb, 119789260.
  D-Ribose 5-phosphate <=> 5-Phospho-alpha-D-ribose 1-diphosphate. ATP + D-Ribose 5-phosphate <=> AMP + 5-Phospho-alpha-D-ribose 1-diphosphate (R01049, EC 2.7.6.1). Catalysed by ribose-phosphate pyrophosphokinase: 119792317, prps1b (119792494).
  D-Ribose 5-phosphate <=> D-Ribulose 5-phosphate (R01056, EC 5.3.1.6). Catalysed by ribose 5-phosphate isomerase A: rpia (119796216).
  D-Glyceraldehyde 3-phosphate + Sedoheptulose 7-phosphate <=> D-Erythrose 4-phosphate + D-Fructose 6-phosphate. Sedoheptulose 7-phosphate + D-Glyceraldehyde 3-phosphate <=> D-Erythrose 4-phosphate + D-Fructose 6-phosphate (R08575, EC 2.2.1.2). Catalysed by transaldolase: taldo1 (119774685).
  D-Fructose 6-phosphate <=> D-Fructose 1,6-bisphosphate. D-Fructose 1,6-bisphosphate + H2O <=> D-Fructose 6-phosphate + Orthophosphate (R00762, EC 3.1.3.11). Catalysed by fructose-1,6-bisphosphatase I: fbp2 (119791913), 119791916, fbp1b (119796425).
  L-2-Aminoadipate <=> 2-Oxoadipate. L-2-Aminoadipate + 2-Oxoglutarate <=> 2-Oxoadipate + L-Glutamate (R01939, EC 2.6.1.39). Catalysed by kynurenine/2-aminoadipate aminotransferase: aadat (119773339).
  2-Oxoadipate <=> Glutaryl-CoA. 2-Oxoadipate + CoA + NAD+ <=> Glutaryl-CoA + CO2 + NADH + H+ (R01933, EC 1.2.1.-). Catalysed by dihydrolipoyl dehydrogenase: dldh; 2-oxoglutarate dehydrogenase E2 component (dihydrolipoamide succinyltransferase): 119785071, dlst; 2-oxoadipate dehydrogenase E1 component: dhtkd1 (119799135).
  Glutaryl-CoA <=> Crotonoyl-CoA. Glutaryl-CoA + Electron-transferring flavoprotein <=> Crotonoyl-CoA + Reduced electron-transferring flavoprotein + CO2 (R02488, EC 1.3.8.6). Catalysed by glutaryl-CoA dehydrogenase: 119786868, 119797987.
